# Mismatch repair - Enterococcus faecalis V583
KEGG pathway efa03430
Organism: Enterococcus faecalis V583 (Prokaryotes > Bacteria > Bacilli > Enterococcus)
Projected from a reference pathway through KEGG orthologs, so not all of it need apply to this organism.
Class: Genetic Information Processing > Replication and repair

DNA mismatch repair (MMR) is a highly conserved biological pathway that plays a key role in maintaining genomic stability. MMR corrects DNA mismatches generated during DNA replication, thereby preventing mutations from becoming permanent in dividing cells. MMR also suppresses homologous recombination and was recently shown to play a role in DNA damage signaling. Defects in MMR are associated with genome-wide instability, predisposition to certain types of cancer including HNPCC, resistance to certain chemotherapeutic agents, and abnormalities in meiosis and sterility in mammalian systems. The Escherichia coli MMR pathway has been extensively studied and is well characterized. In E. coli, the mismatch-activated MutS-MutL-ATP complex licenses MutH to incise the nearest unmethylated GATC sequence. UvrD and an exonuclease generate a gap. This gap is filled by pol III and DNA ligase. The GATC sites are then methylated by Dam. Several human MMR proteins have been identified based on their homology to E. coli MMR proteins. These include human homologs of MutS and MutL. Although E. coli MutS and MutL proteins are homodimers, human MutS and MutL homologs are heterodimers. The role of hemimethylated dGATC sites as a signal for strand discrimination is not conserved from E. coli to human. Human MMR is presumed to be nick-directed in vivo, and is thought to discriminate daughter and template strands using a strand-specific nick.

## Genes
* hexA (EF3167): DNA mismatch repair protein HexA [K03555]
* EF1404: MutS2 family protein [K07456]
* EF2974: MutS2 family protein [K07456]
* hexB (EF3166): DNA mismatch repair protein HexB [K03572]
* pcrA (EF0721): ATP-dependent DNA helicase PcrA [K03657; EC 5.6.2.4]
* EF0933: hypothetical protein [K03657; EC 5.6.2.4]
* xseA (EF0979): exodeoxyribonuclease VII, large subunit [K03601; EC 3.1.11.6]
* xseB (EF0980): exodeoxyribonuclease VII, small subunit [K03602; EC 3.1.11.6]
* recJ (EF1688): single-stranded-DNA-specific exonuclease RecJ [K07462; EC 3.1.-.-]
* ssb-1 (EF0008): single-strand binding protein [K03111]
* ssb-2 (EF0499): single-strand binding protein [K03111]
* ssb-3 (EF0510): single-strand binding protein [K03111]
* ssb-4 (EFA0019): single-strand binding protein [K03111]
* ssb-5 (EFA0034): single-strand binding protein [K03111]
* ssb-6 (EFB0043): single-strand binding protein [K03111]
* dnaE (EF1044): DNA polymerase III, alpha subunit [K02337; EC 2.7.7.7]
* polC (EF2378): DNA polymerase III, alpha subunit, Gram-positive type [K03763; EC 2.7.7.7]
* dnaN (EF0002): DNA polymerase III, beta subunit [K02338; EC 2.7.7.7]
* dnaX (EF2781): DNA polymerase III, gamma and tau subunits [K02343; EC 2.7.7.7]
* EF2446: hypothetical protein [K02340; EC 2.7.7.7]
* holB (EF2762): DNA polymerase III, delta prime subunit [K02341; EC 2.7.7.7]
* dnaQ (EF0053): DNA polymerase III, epsilon subunit [K02342; EC 2.7.7.7]
* EF2736: exonuclease [K02342; EC 2.7.7.7]
* ligA (EF0722): DNA ligase, NAD-dependent [K01972; EC 6.5.1.2]
